AGORA2 Staphylococcus aureus M0006: Transport, extracellular (part 1 of 2)
Organism: Staphylococcus aureus M0006
190 reactions and 145 genes.

- 2-Oxobutanoate [extracellular space] + H+ [extracellular space] <-> 2-Oxobutanoate [cytosol] + H+ [cytosol]. 2-Oxobutanoate transport via proton symport, reversible, no gene assigned.
- Acetaldehyde [extracellular space] <-> Acetaldehyde [cytosol]. Acetaldehyde Reversible Transport, no gene assigned.
- N-acetyl-D-glucosamine [extracellular space] + Phosphoenolpyruvate [cytosol] -> N-acetyl-D-glucosamine 6-phosphate(2-) [cytosol] + Pyruvate [cytosol]. N-Acetyl-D-glucosamine transport via PEP:Pyr PTS (EC 2.7.1.69), encoded by (UEU_RS16860 or UEU_RS09220) and unknown gene and UEU_RS13225 and (UEU_RS16860 or UEU_RS09220).
- N-acetylneuraminate [extracellular space] + ATP [cytosol] + H2O [cytosol] -> N-acetylneuraminate [cytosol] + ADP [cytosol] + H+ [cytosol] + phosphate [cytosol]. N-acetylneuraminic acid uptake via ABC transporter, no gene assigned.
- (R)-Acetoin [extracellular space] <-> (R)-Acetoin [cytosol]. R acetoin diffusion, no gene assigned.
- Acetate [extracellular space] <-> Acetate [cytosol]. acetate transporter, no gene assigned.
- Adenosine [extracellular space] + H+ [extracellular space] <-> Adenosine [cytosol] + H+ [cytosol]. Adenosine Transport Cnt3, encoded by UEU_RS10640.
- 2-Oxoglutarate [extracellular space] + H+ [extracellular space] <-> 2-Oxoglutarate [cytosol] + H+ [cytosol]. 2-oxoglutarate reversible transport via symport, encoded by UEU_RS07895.
- L-alanyl-L-aspartate [extracellular space] + ATP [cytosol] + H2O [cytosol] -> ADP [cytosol] + L-alanyl-L-aspartate [cytosol] + H+ [cytosol] + phosphate [cytosol]. L-alanyl-L-aspartate transport via ABC system, encoded by (UEU_RS12765 or UEU_RS12785) or (UEU_RS12755 or UEU_RS12795) or (UEU_RS12780 or UEU_RS12760) or UEU_RS06785 or (UEU_RS09080 or UEU_RS12775 or UEU_RS12770).
- L-alanyl-L-glutamine [extracellular space] + ATP [cytosol] + H2O [cytosol] -> ADP [cytosol] + L-alanyl-L-glutamine [cytosol] + H+ [cytosol] + phosphate [cytosol]. L-alanyl-L-glutamine transport via ABC system, encoded by (UEU_RS12765 or UEU_RS12785) or (UEU_RS12755 or UEU_RS12795) or (UEU_RS12780 or UEU_RS12760) or UEU_RS06785 or (UEU_RS12770 or UEU_RS12775 or UEU_RS09080).
- L-alanyl-L-glutamate [extracellular space] + ATP [cytosol] + H2O [cytosol] -> ADP [cytosol] + L-alanyl-L-glutamate [cytosol] + H+ [cytosol] + phosphate [cytosol]. L-alanyl-L-glutamate transport via ABC system, encoded by (UEU_RS12785 or UEU_RS12765) or (UEU_RS12795 or UEU_RS12755) or (UEU_RS12760 or UEU_RS12780) or UEU_RS06785 or (UEU_RS09080 or UEU_RS12770 or UEU_RS12775).
- L-alanylglycine [extracellular space] + ATP [cytosol] + H2O [cytosol] -> ADP [cytosol] + L-alanylglycine [cytosol] + H+ [cytosol] + phosphate [cytosol]. L-alanylglycine transport via ABC system, encoded by (UEU_RS12785 or UEU_RS12765) or (UEU_RS12755 or UEU_RS12795) or (UEU_RS12760 or UEU_RS12780) or UEU_RS06785 or (UEU_RS09080 or UEU_RS12770 or UEU_RS12775).
- L-alanyl-L-histidine [extracellular space] + ATP [cytosol] + H2O [cytosol] -> ADP [cytosol] + L-alanyl-L-histidine [cytosol] + H+ [cytosol] + phosphate [cytosol]. L-alanyl-L-histidine transport via ABC system, encoded by (UEU_RS12785 or UEU_RS12765) or (UEU_RS12755 or UEU_RS12795) or (UEU_RS12780 or UEU_RS12760) or UEU_RS06785 or (UEU_RS09080 or UEU_RS12770 or UEU_RS12775).
- L-alanyl-L-leucine [extracellular space] + ATP [cytosol] + H2O [cytosol] -> ADP [cytosol] + L-alanyl-L-leucine [cytosol] + H+ [cytosol] + phosphate [cytosol]. L-alanyl-L-leucine transport via ABC system, encoded by (UEU_RS12785 or UEU_RS12765) or (UEU_RS12755 or UEU_RS12795) or (UEU_RS12760 or UEU_RS12780) or UEU_RS06785 or (UEU_RS12770 or UEU_RS12775 or UEU_RS09080).
- L-alanine [extracellular space] <-> L-alanine [cytosol]. Transport of Alanine via Pat4, encoded by 1158507.3.504.peg or 1158507.3.2516.peg.
- L-alanyl-L-threonine [extracellular space] + ATP [cytosol] + H2O [cytosol] -> ADP [cytosol] + L-alanyl-L-threonine [cytosol] + H+ [cytosol] + phosphate [cytosol]. L-alanyl-L-threonine transport via ABC system, encoded by (UEU_RS12765 or UEU_RS12785) or (UEU_RS12795 or UEU_RS12755) or (UEU_RS12760 or UEU_RS12780) or UEU_RS06785 or (UEU_RS12770 or UEU_RS12775 or UEU_RS09080).
- L-alanine [extracellular space] + H+ [extracellular space] -> L-alanine [cytosol] + H+ [cytosol]. L-alanine transport in via proton symport, encoded by UEU_RS14810.
- L-alanine [extracellular space] + Sodium [extracellular space] -> L-alanine [cytosol] + Sodium [cytosol]. Alanine-Sodium Symporter, encoded by UEU_RS12880.
- Arbutin [extracellular space] + Phosphoenolpyruvate [cytosol] -> Arbutin 6-phosphate [cytosol] + Pyruvate [cytosol]. arbutin transport via PEP:Pyr PTS, encoded by unknown genes and UEU_RS13225.
- L-arabinose [extracellular space] + ATP [cytosol] + H2O [cytosol] -> ADP [cytosol] + L-arabinose [cytosol] + H+ [cytosol] + phosphate [cytosol]. L-arabinose transport via ABC system (EC 3.6.3.17), encoded by UEU_RS08965.
- L-arginine [extracellular space] + ATP [cytosol] + H2O [cytosol] -> ADP [cytosol] + L-arginine [cytosol] + H+ [cytosol] + phosphate [cytosol]. L-arginine transport via ABC system (EC 3.6.3.21), encoded by 1158507.3.2672_30.peg.
- L-arginine [extracellular space] + Ornithine [cytosol] <-> L-arginine [cytosol] + Ornithine [extracellular space]. Y+Lat2 Utilized Transport, encoded by 1158507.3.1933.peg or 1158507.3.700.peg or 1158507.3.838.peg.
- Arsenobetaine [extracellular space] + ATP [cytosol] + H2O [cytosol] -> ADP [cytosol] + Arsenobetaine [cytosol] + H+ [cytosol] + phosphate [cytosol]. arsenobetaine transport in via ABC system, encoded by unknown genes and UEU_RS11625.
- Arsenobetaine [extracellular space] + H+ [extracellular space] <-> Arsenobetaine [cytosol] + H+ [cytosol]. arsenobetaine transport in via proton symport, encoded by UEU_RS05425 or UEU_RS14775.
- arsenite [extracellular space] <-> arsenite [cytosol]. arsenite transport via diffusion, encoded by UEU_RS17085.
- arsenate [extracellular space] <-> arsenate [cytosol]. Arsenate transport via permease, encoded by UEU_RS17085.
- L-aspartate [extracellular space] + H+ [extracellular space] <-> L-aspartate [cytosol] + H+ [cytosol]. L-aspartate reversible transport via proton symport, encoded by UEU_RS06375.
- ATP [cytosol] + Biotin [extracellular space] + H2O [cytosol] -> ADP [cytosol] + Biotin [cytosol] + H+ [cytosol] + phosphate [cytosol]. Biotin transport via ABC system, no gene assigned.
- Benzamide [extracellular space] + H+ [extracellular space] <-> Benzamide [cytosol] + H+ [cytosol]. Benzamide transport via proton symport, no gene assigned.
- benzoate [cytosol] -> benzoate [extracellular space]. beta-glucuronidase reaction product export Benzoate, no gene assigned.
- calcium(2+) [extracellular space] + H+ [cytosol] -> calcium(2+) [cytosol] + H+ [extracellular space]. Calcium transport via proton antiport, irreversible, no gene assigned.
- ATP [cytosol] + Cadmium [cytosol] + H2O [cytosol] -> ADP [cytosol] + Cadmium [extracellular space] + H+ [cytosol] + phosphate [cytosol]. cadmium transport out via ABC system (EC 3.6.3.3, 3.6.3.46), encoded by UEU_RS07215.
- ATP [cytosol] + L-cysteinylglycine [extracellular space] + H2O [cytosol] -> ADP [cytosol] + L-cysteinylglycine [cytosol] + H+ [cytosol] + phosphate [cytosol]. L-cysteinylglycine transport via ABC system, encoded by (UEU_RS12765 or UEU_RS12785) or (UEU_RS12795 or UEU_RS12755) or (UEU_RS12760 or UEU_RS12780) or UEU_RS06785 or (UEU_RS12775 or UEU_RS12770 or UEU_RS09080).
- ATP [cytosol] + Choline [extracellular space] + H2O [cytosol] -> ADP [cytosol] + Choline [cytosol] + H+ [cytosol] + phosphate [cytosol]. choline transport via ABC system, encoded by (UEU_RS06680 and UEU_RS06695 and UEU_RS06685 and UEU_RS06690) or UEU_RS11630.
- Choline [extracellular space] + H+ [extracellular space] <-> Choline [cytosol] + H+ [cytosol]. choline transport via proton symport, reversible, encoded by UEU_RS07500.
- ATP [cytosol] + Choline sulfate [extracellular space] + H2O [cytosol] -> ADP [cytosol] + Choline sulfate [cytosol] + H+ [cytosol] + phosphate [cytosol]. Choline ABC transport, encoded by UEU_RS06680 and UEU_RS06685 and UEU_RS06690 and UEU_RS06695.
- CO2 [extracellular space] <-> CO2 [cytosol]. CO2 Transporter via Diffusion, no gene assigned.
- Co2+ [cytosol] <-> Co2+ [extracellular space]. cobalt transport in/out via permease (no H+), encoded by UEU_RS06345 or UEU_RS06195.
- ATP [cytosol] + L-Carnitine [extracellular space] + H2O [cytosol] -> ADP [cytosol] + L-Carnitine [cytosol] + H+ [cytosol] + phosphate [cytosol]. L-carnitine transport via ABC system, encoded by UEU_RS06680 and UEU_RS06695 and UEU_RS06685 and UEU_RS06690.
- ATP [cytosol] + crotonobetaine [extracellular space] + H2O [cytosol] -> ADP [cytosol] + crotonobetaine [cytosol] + H+ [cytosol] + phosphate [cytosol]. Crotono-betaine ABC transport, encoded by UEU_RS11625 and unknown genes.
- ATP [cytosol] + L-cysteine [extracellular space] + H2O [cytosol] -> ADP [cytosol] + L-cysteine [cytosol] + H+ [cytosol] + phosphate [cytosol]. L-cysteine transport via ABC system (EC 3.6.3.21), encoded by UEU_RS06525.
- Cytidine [extracellular space] + H+ [extracellular space] -> Cytidine [cytosol] + H+ [cytosol]. cytidine transport in via proton symport, encoded by UEU_RS10640.
- Cytidine [extracellular space] + Sodium [extracellular space] -> Cytidine [cytosol] + Sodium [cytosol]. Cytidine Transport in via Sodium Symport, encoded by UEU_RS09450.
- Diacetyl [cytosol] + H+ [extracellular space] -> Diacetyl [extracellular space] + H+ [cytosol]. diacetyl transport out via proton antiport, no gene assigned.
- 2-deoxyadenosine [extracellular space] + H+ [extracellular space] <-> 2-deoxyadenosine [cytosol] + H+ [cytosol]. deoxyadenosine transport in via proton symport reversible, encoded by unknown gene and UEU_RS10640.
- D-alanine [extracellular space] + H+ [extracellular space] <-> D-alanine [cytosol] + H+ [cytosol]. D-Alanine Transport via Proton Symport, encoded by (UEU_RS06645 or UEU_RS16715) or UEU_RS14810 or (unknown gene and (UEU_RS06645 or UEU_RS16715)).
- Deoxycytidine [extracellular space] + H+ [extracellular space] <-> Deoxycytidine [cytosol] + H+ [cytosol]. deoxycytidine transport in via proton symport reversible, encoded by UEU_RS10640.
- ATP [cytosol] + Gemcitabine [extracellular space] + H2O [cytosol] -> ADP [cytosol] + Gemcitabine [cytosol] + H+ [cytosol] + phosphate [cytosol]. Gemcitabine (2,2-difluorodeoxycytidine) Purine nucleoside ABC transporter, no gene assigned.
- 2,2-Difluorodeoxyuridine [cytosol] -> 2,2-Difluorodeoxyuridine [extracellular space]. 2,2-Difluorodeoxyuridine export, no gene assigned.
- Deoxyguanosine [extracellular space] + H+ [extracellular space] -> Deoxyguanosine [cytosol] + H+ [cytosol]. deoxyguanosine transport in via proton symport, encoded by UEU_RS10640.
- Deoxyinosine [extracellular space] + H+ [extracellular space] -> Deoxyinosine [cytosol] + H+ [cytosol]. deoxyinosine transport in via proton symport, encoded by UEU_RS10640.
- ATP [cytosol] + 2-deoxy-D-ribose [extracellular space] + H2O [cytosol] -> ADP [cytosol] + 2-deoxy-D-ribose [cytosol] + H+ [cytosol] + phosphate [cytosol]. Deoxyribose transport via ABC system, encoded by unknown genes and UEU_RS09240.
- H+ [extracellular space] + D-serine [extracellular space] <-> H+ [cytosol] + D-serine [cytosol]. d_Serine transport via proton symport, encoded by UEU_RS16715 or UEU_RS06645.
- Deoxyuridine [extracellular space] + H+ [extracellular space] -> Deoxyuridine [cytosol] + H+ [cytosol]. deoxyuridine transport in via proton symport, encoded by UEU_RS10640.
- H+ [extracellular space] + D-lactate [extracellular space] <-> H+ [cytosol] + D-lactate [cytosol]. D-Lactate Transport via Proton Symport, no gene assigned.
- Ethanol [extracellular space] + H+ [extracellular space] <-> Ethanol [cytosol] + H+ [cytosol]. ethanol reversible transport via proton symport, no gene assigned.
- L-Fucose 1-phosphate [extracellular space] + 2 phosphate [cytosol] <-> L-Fucose 1-phosphate [cytosol] + 2 phosphate [extracellular space]. Fucose 1-phosphate transport via phosphate antiport, encoded by UEU_RS09005.
- ATP [cytosol] + Fe2+ [extracellular space] + H2O [cytosol] -> ADP [cytosol] + Fe2+ [cytosol] + H+ [cytosol] + phosphate [cytosol]. iron (II) transport via ABC system, encoded by UEU_RS07345 or UEU_RS07180.
- ATP [cytosol] + Fe3+ [extracellular space] + H2O [cytosol] -> ADP [cytosol] + Fe3+ [cytosol] + H+ [cytosol] + phosphate [cytosol]. iron (III) transport via ABC system (EC 3.6.3.30), no gene assigned.
- Fe3+ [extracellular space] -> Fe3+ [cytosol]. iron III transport, encoded by UEU_RS09600 and UEU_RS09595.
- ATP [cytosol] + Ferrichrome [extracellular space] + H2O [cytosol] -> ADP [cytosol] + Ferrichrome [cytosol] + H+ [cytosol] + phosphate [cytosol]. Ferrichrome transport via ABC module, encoded by ((UEU_RS11680 or UEU_RS11685) and UEU_RS11690 and UEU_RS11695) or (UEU_RS11265 and unknown genes or (UEU_RS05380 and UEU_RS05375) or (UEU_RS05385 or UEU_RS08480 or UEU_RS13000).
- ATP [cytosol] + 2 Citrate [extracellular space] + Fe3+ [extracellular space] + H2O [cytosol] -> ADP [cytosol] + 2 Citrate [cytosol] + Fe3+ [cytosol] + H+ [cytosol] + phosphate [cytosol]. iron (III) dicitrate transport via ABC system, encoded by UEU_RS11080.
- ATP [cytosol] + Folate [cytosol] + H2O [cytosol] -> ADP [cytosol] + Folate [extracellular space] + H+ [cytosol] + phosphate [cytosol]. Folate Transport by ABCa11, encoded by 1158507.3.289_27.peg.
- Formate [extracellular space] + H+ [extracellular space] <-> Formate [cytosol] + H+ [cytosol]. formate transport in via proton symport, encoded by UEU_RS06470 or UEU_RS09410.
- D-Fructose [extracellular space] + Phosphoenolpyruvate [cytosol] -> D-Fructose 1-phosphate [cytosol] + Pyruvate [cytosol]. D-fructose transport via PEP:Pyr PTS, encoded by UEU_RS11520 and UEU_RS11520 and UEU_RS11520 and UEU_RS13225 and unknown gene.
- D-Glucose 6-phosphate [extracellular space] + 2 phosphate [cytosol] -> D-Glucose 6-phosphate [cytosol] + 2 phosphate [extracellular space]. Glucose-6-phosphate transport via phosphate antiport, encoded by UEU_RS09005.
- galactitol [extracellular space] + Phosphoenolpyruvate [cytosol] -> Galactitol 1-phosphate [cytosol] + Pyruvate [cytosol]. Galactitol transport via PEP:Pyr PTS, encoded by UEU_RS09130 and UEU_RS13225 and unknown gene and UEU_RS09125 and UEU_RS09120.
- ATP [cytosol] + D-Galactose [extracellular space] + H2O [cytosol] -> ADP [cytosol] + D-Galactose [cytosol] + H+ [cytosol] + phosphate [cytosol]. D-galactose transport via ABC system (EC 3.6.3.17), no gene assigned.
- D-Glucosamine [extracellular space] + Phosphoenolpyruvate [cytosol] -> D-Glucosamine 6-phosphate [cytosol] + Pyruvate [cytosol]. D-glucosamine transport via PEP:Pyr PTS, encoded by UEU_RS13225 and unknown gene.
- ATP [cytosol] + gamma-butyrobetaine [extracellular space] + H2O [cytosol] -> ADP [cytosol] + gamma-butyrobetaine [cytosol] + H+ [cytosol] + phosphate [cytosol]. gbbtn[c] ABC transport, encoded by UEU_RS11625 and unknown genes.
- D-gluconate [extracellular space] + H+ [extracellular space] <-> D-gluconate [cytosol] + H+ [cytosol]. D-gluconate transport via proton symport, reversible, encoded by UEU_RS06955.
- ATP [cytosol] + D-glucose [extracellular space] + H2O [cytosol] -> ADP [cytosol] + D-glucose [cytosol] + H+ [cytosol] + phosphate [cytosol]. D-glucose transport via ABC system (EC 3.6.3.17), encoded by UEU_RS08965.
- D-glucose [extracellular space] + Phosphoenolpyruvate [cytosol] -> D-Glucose 6-phosphate [cytosol] + Pyruvate [cytosol]. D-glucose transport via PEP:Pyr PTS, encoded by ((UEU_RS07120 or UEU_RS08845) and (UEU_RS15130 or UEU_RS08845 or UEU_RS07120) and (UEU_RS07120 or UEU_RS08845)) or ((UEU_RS08845 or UEU_RS07120) and (UEU_RS08845 or UEU_RS07120 or UEU_RS15130) and (UEU_RS07120 or UEU_RS08845) and unknown gene and UEU_RS13225) or (UEU_RS09105 and UEU_RS09105).
- ATP [cytosol] + L-glutamate [extracellular space] + H2O [cytosol] -> ADP [cytosol] + L-glutamate [cytosol] + H+ [cytosol] + phosphate [cytosol]. L-glutamate transport via ABC system (EC 3.6.3.21), encoded by UEU_RS17530.
- L-glutamate [extracellular space] + H+ [extracellular space] <-> L-glutamate [cytosol] + H+ [cytosol]. L-glutamate transport via proton symport, reversible, encoded by UEU_RS06375.
- ATP [cytosol] + Glycyl-L-asparagine [extracellular space] + H2O [cytosol] -> ADP [cytosol] + Glycyl-L-asparagine [cytosol] + H+ [cytosol] + phosphate [cytosol]. Glycyl-L-asparagine transport via ABC system, encoded by (UEU_RS12785 or UEU_RS12765) or (UEU_RS12755 or UEU_RS12795) or (UEU_RS12760 or UEU_RS12780) or UEU_RS06785 or (UEU_RS12770 or UEU_RS12775 or UEU_RS09080).
- ATP [cytosol] + Glycyl-L-aspartate [extracellular space] + H2O [cytosol] -> ADP [cytosol] + Glycyl-L-aspartate [cytosol] + H+ [cytosol] + phosphate [cytosol]. Glycyl-L-aspartate transport via ABC system, encoded by (UEU_RS12785 or UEU_RS12765) or (UEU_RS12795 or UEU_RS12755) or (UEU_RS12760 or UEU_RS12780) or UEU_RS06785 or (UEU_RS09080 or UEU_RS12775 or UEU_RS12770).
- ATP [cytosol] + glycine betaine [extracellular space] + H2O [cytosol] -> ADP [cytosol] + glycine betaine [cytosol] + H+ [cytosol] + phosphate [cytosol]. Glycine betaine transport via ABC system, encoded by unknown genes and UEU_RS11625) or UEU_RS11625.
- glycine betaine [extracellular space] + H+ [extracellular space] <-> glycine betaine [cytosol] + H+ [cytosol]. Glycine betaine transport via proton symport, reversible, encoded by UEU_RS14775 or UEU_RS05425.
- Glycerol 3-phosphate [extracellular space] + H+ [extracellular space] -> Glycerol 3-phosphate [cytosol] + H+ [cytosol]. glycerol-3-phosphate transport in via proton symport irreversible, encoded by UEU_RS09565.
- ATP [cytosol] + Gly-Cys [extracellular space] + H2O [cytosol] -> ADP [cytosol] + Gly-Cys [cytosol] + H+ [cytosol] + phosphate [cytosol]. Gly-Cys ABC transporter, encoded by (UEU_RS12765 or UEU_RS12785) or (UEU_RS12755 or UEU_RS12795) or (UEU_RS12780 or UEU_RS12760) or UEU_RS06785 or (UEU_RS09080 or UEU_RS12775 or UEU_RS12770).
- Glycerol [cytosol] <-> Glycerol [extracellular space]. Glycerol Transport via Channel, encoded by UEU_RS14525.
- ATP [cytosol] + Glycyl-L-glutamine [extracellular space] + H2O [cytosol] -> ADP [cytosol] + Glycyl-L-glutamine [cytosol] + H+ [cytosol] + phosphate [cytosol]. Glycyl-L-glutamine transport via ABC system, encoded by (UEU_RS12785 or UEU_RS12765) or (UEU_RS12795 or UEU_RS12755) or (UEU_RS12760 or UEU_RS12780) or UEU_RS06785 or (UEU_RS12770 or UEU_RS12775 or UEU_RS09080).
- ATP [cytosol] + Glycyl-L-glutamate [extracellular space] + H2O [cytosol] -> ADP [cytosol] + Glycyl-L-glutamate [cytosol] + H+ [cytosol] + phosphate [cytosol]. Glycyl-L-glutamate transport via ABC system, encoded by (UEU_RS12765 or UEU_RS12785) or (UEU_RS12755 or UEU_RS12795) or (UEU_RS12760 or UEU_RS12780) or UEU_RS06785 or (UEU_RS09080 or UEU_RS12775 or UEU_RS12770).
- Glycylleucine [extracellular space] + H+ [extracellular space] -> Glycylleucine [cytosol] + H+ [cytosol]. Transport of Glycylleucine by the Apical Pept1 Amino Acid Transporters, encoded by (UEU_RS12765 or UEU_RS12785) or (UEU_RS12755 or UEU_RS12795) or (UEU_RS12760 or UEU_RS12780) or UEU_RS06785 or (UEU_RS12770 or UEU_RS12775 or UEU_RS09080).
- ATP [cytosol] + Glycyl-L-methionine [extracellular space] + H2O [cytosol] -> ADP [cytosol] + Glycyl-L-methionine [cytosol] + H+ [cytosol] + phosphate [cytosol]. Glycyl-L-methionine transport via ABC system, encoded by (UEU_RS12785 or UEU_RS12765) or (UEU_RS12755 or UEU_RS12795) or (UEU_RS12760 or UEU_RS12780) or UEU_RS06785 or (UEU_RS09080 or UEU_RS12770 or UEU_RS12775).
- ATP [cytosol] + Glycylphenylalanine [extracellular space] + H2O [cytosol] -> ADP [cytosol] + Glycylphenylalanine [cytosol] + H+ [cytosol] + phosphate [cytosol]. Glycyl-L-phenylalanine transport via ABC system, encoded by (UEU_RS12785 or UEU_RS12765) or (UEU_RS12795 or UEU_RS12755) or (UEU_RS12760 or UEU_RS12780) or UEU_RS06785 or (UEU_RS09080 or UEU_RS12770 or UEU_RS12775).
- ATP [cytosol] + Glycylproline [extracellular space] + H2O [cytosol] -> ADP [cytosol] + Glycylproline [cytosol] + H+ [cytosol] + phosphate [cytosol]. Glycyl-L-proline transport via ABC system, encoded by (UEU_RS12765 or UEU_RS12785) or (UEU_RS12755 or UEU_RS12795) or (UEU_RS12760 or UEU_RS12780) or UEU_RS06785 or (UEU_RS09080 or UEU_RS12775 or UEU_RS12770).